4-hydroxybenzoate biosynthesis I (eukaryotes) in Nostoc punctiforme
Subsystem of Nostoc-punctiforme (paromita98/RECONSTRUCTION-OF-GENOME-SCALE-METABOLIC-MODEL), a genome-scale metabolic model of Nostoc punctiforme. It holds 14 reactions and 3 genes.

- 2-Oxoglutarate + L-Tryptophan <=> L-Glutamate + Indolepyruvate in the cytosol. L-Tryptophan:2-oxoglutarate aminotransferase (EC 2.6.1.1, 2.6.1.57, 2.6.1.27), encoded by NC_010628_1_241149_239992.
- 2-Oxoglutarate + 5-Hydroxy-L-tryptophan <=> L-Glutamate + 5-Hydroxyindolepyruvate in the cytosol. 5-Hydroxy-L-tryptophan:2-oxoglutarate aminotransferase (EC 2.6.1.1, 2.6.1.57, 2.6.1.27), encoded by NC_010628_1_241149_239992.
- NAD + Indolelactate <=> H+ + NADH + Indolepyruvate in the cytosol. Indolelactate:NAD+ oxidoreductase (EC 1.1.1.110, 1.1.1.222), encoded by NC_010628_1_3142338_3143318.
- H2O + NAD + p-Hydroxybenzaldehyde <=> 2 H+ + NADH + 4-Hydroxybenzoate in the cytosol. 4-hydroxybenzaldehyde:NAD+ oxidoreductase (EC 1.2.1.28), encoded by NC_010628_1_1438448_1439881.
- NAD + PLCT <=> H+ + NADH + Phenylpyruvate in the cytosol. Phenyllactate:NAD+ oxidoreductase (EC 1.1.1.110, 1.1.1.222), encoded by NC_010628_1_3142338_3143318.
- NADP + PLCT <=> H+ + NADPH + Phenylpyruvate in the cytosol. Phenyllactate:NADP+ oxidoreductase (EC 1.1.1.110, 1.1.1.222), encoded by NC_010628_1_3142338_3143318.
- NAD + HPL <=> H+ + NADH + p-hydroxyphenylpyruvate in the cytosol. 4-hydroxyphenyllactate:NAD+ oxidoreductase (EC 1.1.1.110, 1.1.1.222), encoded by NC_010628_1_3142338_3143318.
- NAD + (R)-3-(4-Hydroxyphenyl)lactate <=> H+ + NADH + p-hydroxyphenylpyruvate in the cytosol. (R)-3-(4-hydroxyphenyl)lactate:NAD+ 2-oxidoreductase (EC 1.1.1.110, 1.1.1.222), encoded by NC_010628_1_3142338_3143318.
- NADP + HPL <=> H+ + NADPH + p-hydroxyphenylpyruvate in the cytosol. 4-Hydroxyphenyllactate:NADP+ oxidoreductase (EC 1.1.1.110, 1.1.1.222), encoded by NC_010628_1_3142338_3143318.
- NADP + (R)-3-(4-Hydroxyphenyl)lactate <=> H+ + NADPH + p-hydroxyphenylpyruvate in the cytosol. (R)-3-(4-hydroxyphenyl)lactate:NADP+ 2-oxidoreductase (EC 1.1.1.110, 1.1.1.222), encoded by NC_010628_1_3142338_3143318.
- H2O + NAD + 3-Hydroxybenzaldehyde <=> 2 H+ + NADH + 3-Hydroxybenzoate in the cytosol. 3-hydroxybenzaldehyde:NAD+ oxidoreductase (EC 1.2.1.28), encoded by NC_010628_1_1438448_1439881.
- H+ + PLCT + Cinnamoyl-CoA => (E)-Cinnamate + (R)-Phenyllactyl-CoA in the cytosol. (E)-cinnamoyl-CoA:(R)-phenyllactate CoA-transferase (EC 2.8.3.17), no gene assigned.
- Indolelactate + (E)-3-(indol-3-yl)acryloyl-CoA <=> (R)-3-(indol-3-yl)lactoyl-CoA + (2E)-3-(1H-indol-3-yl)prop-2-enoate in the cytosol. 3-(aryl)acryloyl-CoA:(R)-3-(aryl)lactate CoA-transferase (EC 2.8.3.17), no gene assigned.
- 4-Coumaroyl-CoA + (R)-3-(4-Hydroxyphenyl)lactate <=> 4-Coumarate + (2R)-2-hydroxy-3-(4-hydroxyphenyl)propanoyl-CoA in the cytosol. 3-(aryl)acryloyl-CoA:(R)-3-(aryl)lactate CoA-transferase (EC 2.8.3.17), no gene assigned.

Genes: NC_010628_1_241149_239992, NC_010628_1_1438448_1439881, NC_010628_1_3142338_3143318